No description (dengxiao01/model_contorl): Folate Metabolism
Organism: Clostridium acetobutylicum ATCC 824
3 reactions and 2 genes.
The model file names no subsystems; reactions are grouped by the subsystem or pathway that their identifiers have in BiGG, VMH, KEGG or MetaCyc, so a group may be only a fragment of its pathway.

1. mnxr188454, EC 1.5.1.15, 3.5.4.9
   (6S)-10-formyltetrahydrofolate + H(+) ⇌ 5,10-methenyltetrahydrofolate + H2O  (generic compartment 1)
   Genes: folD;CA_C2083

2. mnxr188456, EC 1.5.1.15, 1.5.1.5
   (6R)-5,10-methylene-5,6,7,8-tetrahydrofolate + NADP(+) ⇌ 5,10-methenyltetrahydrofolate + NADPH  (generic compartment 1)
   Genes: folD;CA_C2083

3. mnxr191099, EC 6.3.4.3
   (6S)-10-formyltetrahydrofolate + ADP + phosphate ⇌ (6S)-5,6,7,8-tetrahydrofolate + formate + ATP  (generic compartment 1)
   Genes: fhs;CA_C3201

Genes: folD;CA_C2083, fhs;CA_C3201